One subsystem of KBase model GCF_000328705.1, a genome-scale metabolic model of Saccharothrix espanaensis DSM 44229: 12 reactions and 13 genes.
The model file names no subsystems; reactions are grouped by the subsystem or pathway that their identifiers have in BiGG, VMH, KEGG or MetaCyc, so a group may be only a fragment of its pathway.

1. (S)-lactaldehyde:NAD+ oxidoreductase, EC 1.2.1.-, 1.2.1.21, 1.2.1.22
   H2O + NAD + L-Lactaldehyde <=> NADH + 2 H+ + L-Lactate  (cytosol)
   Genes: BN6_RS32390

2. (R)-S-Lactoylglutathione hydrolase, EC 3.1.2.6
   H2O + (R)-S-Lactoylglutathione => GSH + H+ + D-Lactate  (cytosol)
   Genes: BN6_RS12030 and BN6_RS12855

3. (R)-S-Lactoylglutathione methylglyoxal-lyase (isomerizing), EC 4.4.1.5
   (R)-S-Lactoylglutathione <=> GSH + 2-Oxopropanal  (cytosol)
   Genes: BN6_RS23570

4. (R)-Lactate:ferricytochrome-c 2-oxidoreductase, EC 1.1.2.4
   2 Cytochrome c3+ + D-Lactate <=> Pyruvate + 2 H+ + 2 Cytochrome c2+  (cytosol)
   Genes: BN6_RS24055

5. Pyruvate:oxygen 2-oxidoreductase (phosphorylating), EC 1.2.3.3
   O2 + Phosphate + Pyruvate + H+ => CO2 + H2O2 + Acetylphosphate  (cytosol)
   Genes: BN6_RS24575

6. Acetyl phosphate phosphohydrolase, EC 3.6.1.7
   H2O + Acetylphosphate => Phosphate + Acetate + H+  (cytosol)
   Genes: BN6_RS34460

7. ATP:pyruvate,water phosphotransferase, EC 2.7.9.2
   H2O + ATP + Pyruvate => Phosphate + AMP + Phosphoenolpyruvate + 3 H+  (cytosol)
   Genes: BN6_RS24780 and BN6_RS20170

8. (R)-Lactate:NAD+ oxidoreductase, EC 1.1.1.28
   NAD + D-Lactate <=> NADH + Pyruvate + H+  (cytosol)
   Genes: BN6_RS24055

9. Acetyl-CoA:formate C-acetyltransferase, EC 2.3.1.54
   Acetyl-CoA + Formate <=> CoA + Pyruvate  (cytosol)
   Genes: BN6_RS27080

10. acetyl-CoA:glyoxylate C-acetyltransferase (thioester-hydrolysing, carboxymethyl-forming), EC 2.3.3.9, 4.1.3.2
   H2O + Acetyl-CoA + Glyoxalate => CoA + H+ + L-Malate  (cytosol)
   Genes: BN6_RS34355

11. (S)-malate:NAD+ oxidoreductase (decarboxylating), EC 1.1.1.38, 1.1.1.39
   NAD + L-Malate => NADH + CO2 + Pyruvate  (cytosol)
   Genes: BN6_RS36485

12. (S)-Malate:NADP+ oxidoreductase(oxaloacetate-decarboxylating), EC 1.1.1.40
   NADP + L-Malate => NADPH + CO2 + Pyruvate  (cytosol)
   Genes: BN6_RS02510

Genes: BN6_RS24575, BN6_RS24055, BN6_RS24780, BN6_RS20170, BN6_RS32390, BN6_RS36485, BN6_RS34460, BN6_RS02510, BN6_RS12030, BN6_RS12855, BN6_RS27080, BN6_RS34355, BN6_RS23570

Subsystem: Pyruvate metabolism